# Metabolic pathways - Candidatus Promineifilum breve (part 2 of 7)
KEGG pathway pbf01100
Organism: Candidatus Promineifilum breve (Prokaryotes > Bacteria > Chloroflexota > Promineifilum)
Derived from the reference map by orthology, which does not show that the pathway is active here.

Lycopene biosynthesis, geranylgeranyl-PP => lycopene (module M00097, complete in this genome):
(9) From the product of step 2: 15-cis-Phytoene <=> all-trans-Phytofluene. 15-cis-Phytoene + Acceptor <=> all-trans-Phytofluene + Reduced acceptor (R09692, EC 1.3.99.28, 1.3.99.29, 1.3.99.30, 1.3.99.31). Catalysed by phytoene desaturase: crtI (CFX0092_A1031); phytoene desaturase (3,4-didehydrolycopene-forming): CFX0092_B0152.
(10) all-trans-Phytofluene <=> all-trans-zeta-Carotene. all-trans-Phytofluene + Acceptor <=> all-trans-zeta-Carotene + Reduced acceptor (R04787, EC 1.3.99.28, 1.3.99.29, 1.3.99.30, 1.3.99.31). Catalysed by phytoene desaturase: crtI; phytoene desaturase (3,4-didehydrolycopene-forming): CFX0092_B0152.
(11) all-trans-zeta-Carotene <=> all-trans-Neurosporene. all-trans-zeta-Carotene + Reduced acceptor + Oxygen <=> all-trans-Neurosporene + 2 H2O + Acceptor (R04798, EC 1.3.99.26, 1.3.99.28, 1.3.99.30, 1.3.99.31). Catalysed by phytoene desaturase: crtI; phytoene desaturase (3,4-didehydrolycopene-forming): CFX0092_B0152.
(12) all-trans-Neurosporene <=> Lycopene. all-trans-Neurosporene + Reduced acceptor + Oxygen <=> Lycopene + Acceptor + 2 H2O (R04800, EC 1.3.99.26, 1.3.99.30, 1.3.99.31). Catalysed by phytoene desaturase: crtI; phytoene desaturase (3,4-didehydrolycopene-forming): CFX0092_B0152.

Ornithine biosynthesis, glutamate => ornithine (module M00028, complete in this genome):
(1) L-Glutamate <=> N-Acetyl-L-glutamate. Acetyl-CoA + L-Glutamate <=> CoA + N-Acetyl-L-glutamate (R00259, EC 2.3.1.1). Catalysed by glutamate N-acetyltransferase / amino-acid N-acetyltransferase: argJ (CFX0092_A3297); N-acetylglutamate synthase: CFX0092_A0517.
(2) N-Acetyl-L-glutamate <=> N-Acetyl-L-glutamate 5-phosphate. ATP + N-Acetyl-L-glutamate <=> ADP + N-Acetyl-L-glutamate 5-phosphate (R02649, EC 2.7.2.8). Catalysed by acetylglutamate kinase: argB (CFX0092_A2945).
(3) N-Acetyl-L-glutamate 5-phosphate <=> N-Acetyl-L-glutamate 5-semialdehyde. N-Acetyl-L-glutamate 5-semialdehyde + Orthophosphate + NADP+ <=> N-Acetyl-L-glutamate 5-phosphate + NADPH + H+ (R03443, EC 1.2.1.38). Catalysed by N-acetyl-gamma-glutamyl-phosphate reductase: argC (CFX0092_A2946).
(4) N-Acetyl-L-glutamate 5-semialdehyde <=> N-Acetylornithine. N-Acetylornithine + 2-Oxoglutarate <=> N-Acetyl-L-glutamate 5-semialdehyde + L-Glutamate (R02283, EC 2.6.1.11). Catalysed by acetylornithine/N-succinyldiaminopimelate aminotransferase: argD (CFX0092_A2944).
(5) N-Acetylornithine <=> L-Ornithine. N-Acetylornithine + L-Glutamate <=> L-Ornithine + N-Acetyl-L-glutamate (R02282, EC 2.3.1.35). Catalysed by glutamate N-acetyltransferase / amino-acid N-acetyltransferase: argJ.

Guanine ribonucleotide biosynthesis, IMP => GDP,GTP (module M00050, complete in this genome):
(1) IMP <=> Xanthosine 5'-phosphate. IMP + NAD+ + H2O <=> Xanthosine 5'-phosphate + NADH + H+ (R01130, EC 1.1.1.205). Catalysed by IMP dehydrogenase: guaB (CFX0092_A0775).
(2) Xanthosine 5'-phosphate <=> GMP. ATP + Xanthosine 5'-phosphate + Ammonia <=> AMP + Diphosphate + GMP (R01230, EC 6.3.5.2). Catalysed by GMP synthase (glutamine-hydrolysing): guaA (CFX0092_B0170). Alternatively: ATP + Xanthosine 5'-phosphate + L-Glutamine + H2O <=> AMP + Diphosphate + GMP + L-Glutamate (R01231, EC 6.3.5.2). Catalysed by GMP synthase (glutamine-hydrolysing): guaA.
(3) GMP <=> GDP. ATP + GMP <=> ADP + GDP (R00332, EC 2.7.4.8). Catalysed by guanylate kinase: gmk (CFX0092_A0558).
(4) GDP <=> GTP. ATP + GDP <=> ADP + GTP (R00330, EC 2.7.4.6). Catalysed by nucleoside-diphosphate kinase: ndk (CFX0092_A0729).

Pyrimidine ribonucleotide biosynthesis, UMP => UDP/UTP,CDP/CTP (module M00052, complete in this genome):
(1) UMP <=> UDP. ATP + UMP <=> ADP + UDP (R00158, EC 2.7.4.22). Catalysed by uridylate kinase: pyrH (CFX0092_A1135).
(2) UDP <=> UTP. ATP + UDP <=> ADP + UTP (R00156, EC 2.7.4.6). Catalysed by nucleoside-diphosphate kinase: ndk.
(3) UTP <=> CTP. ATP + UTP + Ammonia <=> ADP + Orthophosphate + CTP (R00571, EC 6.3.4.2). Catalysed by CTP synthase: pyrG (CFX0092_A0183). Alternatively: ATP + UTP + L-Glutamine + H2O <=> ADP + Orthophosphate + CTP + L-Glutamate (R00573, EC 6.3.4.2). Catalysed by CTP synthase: pyrG.
(4) CTP <=> CDP. ATP + CDP <=> ADP + CTP (R00570, EC 2.7.4.6). Catalysed by nucleoside-diphosphate kinase: ndk.

Pantothenate biosynthesis, valine/L-aspartate => pantothenate (module M00119, complete in this genome):
(1) L-Valine <=> 3-Methyl-2-oxobutanoic acid. Reaction R01214 (CFX0092_B0108, ilvE), as in step 5 of module M00019.
(2) 3-Methyl-2-oxobutanoic acid <=> 2-Dehydropantoate. 5,10-Methylenetetrahydrofolate + 3-Methyl-2-oxobutanoic acid + H2O <=> Tetrahydrofolate + 2-Dehydropantoate (R01226, EC 2.1.2.11). Catalysed by 3-methyl-2-oxobutanoate hydroxymethyltransferase: panB (CFX0092_A0344).
(3) 2-Dehydropantoate <=> (R)-Pantoate. (R)-Pantoate + NADP+ <=> 2-Dehydropantoate + NADPH + H+ (R02472, EC 1.1.1.169). Catalysed by 2-dehydropantoate 2-reductase: CFX0092_A0345, CFX0092_A3145.
(4) New starting compound: L-Aspartate <=> beta-Alanine. L-Aspartate <=> beta-Alanine + CO2 (R00489, EC 4.1.1.11). Catalysed by aspartate 1-decarboxylase: panD (CFX0092_A2668).
(5) (R)-Pantoate + beta-Alanine <=> Pantothenate. ATP + (R)-Pantoate + beta-Alanine <=> AMP + Diphosphate + Pantothenate (R02473, EC 6.3.2.1). Catalysed by pantoate--beta-alanine ligase: panC (CFX0092_A0346).

Molybdenum cofactor biosynthesis, GTP => molybdenum cofactor (module M00880, complete in this genome):
(1) GTP <=> (8S)-3',8-Cyclo-7,8-dihydroguanosine 5'-triphosphate. GTP + S-Adenosyl-L-methionine + Reduced acceptor <=> (8S)-3',8-Cyclo-7,8-dihydroguanosine 5'-triphosphate + 5'-Deoxyadenosine + L-Methionine + Acceptor (R09394, EC 4.1.99.22). Catalysed by GTP 3',8-cyclase: moaA (CFX0092_A0166).
(2) (8S)-3',8-Cyclo-7,8-dihydroguanosine 5'-triphosphate <=> Precursor Z. (8S)-3',8-Cyclo-7,8-dihydroguanosine 5'-triphosphate + H2O <=> Precursor Z + Diphosphate (R11372, EC 4.6.1.17). Catalysed by cyclic pyranopterin monophosphate synthase: moaC (CFX0092_A2580).
(3) Precursor Z <=> Molybdopterin. Precursor Z + 2 Thiocarboxy-[sulfur-carrier protein] <=> Molybdopterin + 2 Sulfur-carrier protein (R09395, EC 2.8.1.12). Catalysed by MoaE-MoaD fusion protein: moaD_moaE (CFX0092_A2579).
(4) Molybdopterin <=> Adenylated molybdopterin. ATP + Molybdopterin <=> Diphosphate + Adenylated molybdopterin (R09726, EC 2.7.7.75). Catalysed by molybdopterin adenylyltransferase: mog (CFX0092_A2808).
(5) Adenylated molybdopterin <=> Molybdoenzyme molybdenum cofactor. Adenylated molybdopterin + Molybdate <=> Molybdoenzyme molybdenum cofactor + AMP + H2O (R09735, EC 2.10.1.1). Catalysed by molybdopterin molybdotransferase: CFX0092_A0292, moaE (CFX0092_A0584), CFX0092_A1745.

Methionine degradation (module M00035, complete in this genome):
(1) L-Methionine <=> S-Adenosyl-L-methionine. Orthophosphate + Diphosphate + S-Adenosyl-L-methionine <=> ATP + L-Methionine + H2O (R00177, EC 2.5.1.6). Catalysed by S-adenosylmethionine synthetase: metK (CFX0092_A0361).
(2) S-Adenosyl-L-methionine <=> S-Adenosyl-L-homocysteine. S-Adenosyl-L-methionine + DNA cytosine <=> S-Adenosyl-L-homocysteine + 5-Methylcytosine in DNA (R04858, EC 2.1.1.37). Catalysed by DNA (cytosine-5)-methyltransferase 1: dcm (CFX0092_B0114).
(3) S-Adenosyl-L-homocysteine <=> L-Homocysteine. S-Adenosyl-L-homocysteine + H2O <=> Adenosine + L-Homocysteine (R00192, EC 3.13.2.1). Catalysed by adenosylhomocysteinase: ahcY (CFX0092_A1297).
(4) L-Serine + L-Homocysteine <=> L-Cystathionine. L-Serine + L-Homocysteine <=> L-Cystathionine + H2O (R01290, EC 4.2.1.22). Catalysed by cystathionine beta-synthase: cbs (CFX0092_A0187).

Adenine ribonucleotide biosynthesis, IMP => ADP,ATP (module M00049, complete in this genome):
(1) IMP <=> N6-(1,2-Dicarboxyethyl)-AMP. GTP + IMP + L-Aspartate <=> GDP + Orthophosphate + N6-(1,2-Dicarboxyethyl)-AMP (R01135, EC 6.3.4.4). Catalysed by adenylosuccinate synthase: purA (CFX0092_A2755).
(2) N6-(1,2-Dicarboxyethyl)-AMP <=> AMP. N6-(1,2-Dicarboxyethyl)-AMP <=> Fumarate + AMP (R01083, EC 4.3.2.2). Catalysed by adenylosuccinate lyase: purB (CFX0092_A0778).
(3) AMP <=> ADP. ATP + AMP <=> 2 ADP (R00127, EC 2.7.4.3). Catalysed by adenylate kinase: adk (CFX0092_A3458).
(4) ADP <=> ATP. ATP + NDP <=> ADP + Nucleoside triphosphate (R00331, EC 2.7.4.6). Catalysed by nucleoside-diphosphate kinase: ndk.

C1-unit interconversion, eukaryotes (module M00141, complete in this genome):
(1) Tetrahydrofolate <=> 5,10-Methylenetetrahydrofolate. 5,10-Methylenetetrahydrofolate + Glycine + H2O <=> Tetrahydrofolate + L-Serine (R00945, EC 2.1.2.1). Catalysed by glycine hydroxymethyltransferase: glyA (CFX0092_A1476), glyA_gcvT (CFX0092_A2229).
(2) 5,10-Methylenetetrahydrofolate <=> 5,10-Methenyltetrahydrofolate. 5,10-Methylenetetrahydrofolate + NADP+ <=> 5,10-Methenyltetrahydrofolate + NADPH (R01220, EC 1.5.1.5). Catalysed by methylenetetrahydrofolate dehydrogenase (NADP+) / methenyltetrahydrofolate cyclohydrolase / formyltetrahydrofolate synthetase: fhs (CFX0092_A0468).
(3) 5,10-Methenyltetrahydrofolate <=> 10-Formyltetrahydrofolate. 5,10-Methenyltetrahydrofolate + H2O <=> 10-Formyltetrahydrofolate + H+ (R01655, EC 3.5.4.9). Catalysed by methylenetetrahydrofolate dehydrogenase (NADP+) / methenyltetrahydrofolate cyclohydrolase / formyltetrahydrofolate synthetase: fhs.
(4) 10-Formyltetrahydrofolate <=> Tetrahydrofolate. Tetrahydrofolate + Formate + ATP <=> ADP + Orthophosphate + 10-Formyltetrahydrofolate (R00943, EC 6.3.4.3). Catalysed by methylenetetrahydrofolate dehydrogenase (NADP+) / methenyltetrahydrofolate cyclohydrolase / formyltetrahydrofolate synthetase: fhs.

Histidine degradation, histidine => N-formiminoglutamate => glutamate (module M00045, complete in this genome):
(1) L-Histidine <=> Urocanate. L-Histidine <=> Urocanate + Ammonia (R01168, EC 4.3.1.3). Catalysed by histidine ammonia-lyase: hutH (CFX0092_A0795).
(2) Urocanate <=> 4-Imidazolone-5-propanoate. 4-Imidazolone-5-propanoate <=> Urocanate + H2O (R02914, EC 4.2.1.49). Catalysed by urocanate hydratase: hutU (CFX0092_A2165).
(3) 4-Imidazolone-5-propanoate <=> N-Formimino-L-glutamate. 4-Imidazolone-5-propanoate + H2O <=> N-Formimino-L-glutamate (R02288, EC 3.5.2.7). Catalysed by imidazolonepropionase: hutI (CFX0092_A2709).
(4) N-Formimino-L-glutamate <=> N-Formyl-L-glutamate. Reaction R02286. No gene is listed for this step.
(5) N-Formyl-L-glutamate <=> L-Glutamate. Reaction R00525. No gene is listed for this step.
  Alternative to steps 4-5: N-Formimino-L-glutamate <=> L-Glutamate. 5-Formiminotetrahydrofolate + L-Glutamate <=> Tetrahydrofolate + N-Formimino-L-glutamate (R02287, EC 2.1.2.5). Catalysed by glutamate formiminotransferase / formiminotetrahydrofolate cyclodeaminase: CFX0092_A0599.

UDP-Glc biosynthesis, Glc => UDP-Glc (module M00549, complete in this genome):
(1) alpha-D-Glucose <=> alpha-D-Glucose 6-phosphate. Reaction R01786 (glk, CFX0092_A2510, CFX0092_A2986), as in step 1 of module M00001. Alternatively: Reaction R02189 (ppgK), as in step 1 of module M00001.
(2) alpha-D-Glucose 6-phosphate <=> D-Glucose 1-phosphate. D-Glucose 1-phosphate <=> alpha-D-Glucose 6-phosphate (R00959, EC 5.4.2.2). Catalysed by phosphoglucomutase: pgm (CFX0092_A2739).
(3) D-Glucose 1-phosphate <=> UDP-glucose. UTP + D-Glucose 1-phosphate <=> Diphosphate + UDP-glucose (R00289, EC 2.7.7.9). Catalysed by UTP--glucose-1-phosphate uridylyltransferase: ugp (CFX0092_A0567).

Glycine cleavage system (module M00621, complete in this genome):
(1) Glycine + Lipoylprotein <=> [Protein]-S8-aminomethyldihydrolipoyllysine + CO2 (R03425, EC 1.4.4.2). Catalysed by glycine cleavage system P protein (glycine dehydrogenase): gcvP (CFX0092_A3125).
(2) [Protein]-S8-aminomethyldihydrolipoyllysine + Tetrahydrofolate <=> Dihydrolipoylprotein + 5,10-Methylenetetrahydrofolate + Ammonia (R04125, EC 2.1.2.10). Catalysed by glycine cleavage system T protein (aminomethyltransferase): CFX0092_A3310.
(3) Dihydrolipoylprotein <=> Lipoylprotein. Dihydrolipoylprotein + NAD+ <=> Lipoylprotein + NADH + H+ (R03815, EC 1.8.1.4). Catalysed by dihydrolipoyl dehydrogenase: lpd.
(4) From the substrate of step 2: Glycine + Tetrahydrofolate <=> Ammonia + 5,10-Methylenetetrahydrofolate. Glycine + Tetrahydrofolate + NAD+ <=> 5,10-Methylenetetrahydrofolate + Ammonia + CO2 + NADH + H+ (R01221, EC 1.4.1.27). Catalysed by glycine cleavage system P protein (glycine dehydrogenase): gcvP; dihydrolipoyl dehydrogenase: lpd; glycine cleavage system T protein (aminomethyltransferase): CFX0092_A3310; glycine cleavage system H protein: gcvH (CFX0092_A3126).

Leucine biosynthesis, 2-oxoisovalerate => 2-oxoisocaproate (module M00432, complete in this genome):
(1) 3-Methyl-2-oxobutanoic acid + Acetyl-CoA <=> alpha-Isopropylmalate. alpha-Isopropylmalate + CoA <=> Acetyl-CoA + 3-Methyl-2-oxobutanoic acid + H2O (R01213, EC 2.3.3.13). Catalysed by 2-isopropylmalate synthase: CFX0092_A0226, leuA (CFX0092_A0230).
(2) alpha-Isopropylmalate => (2R,3S)-3-Isopropylmalate. alpha-Isopropylmalate <=> 2-Isopropylmaleate + H2O (R03968, EC 4.2.1.33). Catalysed by 3-isopropylmalate/(R)-2-methylmalate dehydratase large subunit: leuC (CFX0092_A0228); 3-isopropylmalate/(R)-2-methylmalate dehydratase small subunit: leuD (CFX0092_A0227). Then: (2R,3S)-3-Isopropylmalate <=> 2-Isopropylmaleate + H2O (R04001, EC 4.2.1.33). Catalysed by 3-isopropylmalate/(R)-2-methylmalate dehydratase large subunit: leuC; 3-isopropylmalate/(R)-2-methylmalate dehydratase small subunit: leuD.
(3) (2R,3S)-3-Isopropylmalate <=> 4-Methyl-2-oxopentanoate. (2R,3S)-3-Isopropylmalate + NAD+ <=> (2S)-2-Isopropyl-3-oxosuccinate + NADH + H+ (R04426, EC 1.1.1.85). Catalysed by 3-isopropylmalate dehydrogenase: leuB (CFX0092_A0224). Then: 4-Methyl-2-oxopentanoate + CO2 <=> (2S)-2-Isopropyl-3-oxosuccinate (R01652). Non-enzymatic.

Pyruvate oxidation, pyruvate => acetyl-CoA (module M00307, complete in this genome):
(1) Pyruvate + Thiamin diphosphate => 2-(alpha-Hydroxyethyl)thiamine diphosphate. Pyruvate + Thiamin diphosphate <=> 2-(alpha-Hydroxyethyl)thiamine diphosphate + CO2 (R00014, EC 1.2.4.1, 2.2.1.6). Catalysed by pyruvate dehydrogenase E1 component subunit alpha: pdhA (CFX0092_A0240); pyruvate dehydrogenase E1 component subunit beta: pdhB (CFX0092_A0239); acetolactate synthase I/II/III large subunit: ilvI; acetolactate synthase I/III small subunit: ilvH.
(2) 2-(alpha-Hydroxyethyl)thiamine diphosphate + Enzyme N6-(lipoyl)lysine <=> [Dihydrolipoyllysine-residue acetyltransferase] S-acetyldihydrolipoyllysine + Thiamin diphosphate (R03270, EC 1.2.4.1). Catalysed by pyruvate dehydrogenase E1 component subunit alpha: pdhA; pyruvate dehydrogenase E1 component subunit beta: pdhB.
(3) [Dihydrolipoyllysine-residue acetyltransferase] S-acetyldihydrolipoyllysine => Acetyl-CoA + Enzyme N6-(dihydrolipoyl)lysine. Acetyl-CoA + Enzyme N6-(dihydrolipoyl)lysine <=> CoA + [Dihydrolipoyllysine-residue acetyltransferase] S-acetyldihydrolipoyllysine (R02569, EC 2.3.1.12). Catalysed by pyruvate dehydrogenase E2 component (dihydrolipoyllysine-residue acetyltransferase): pdhC (CFX0092_A0238), CFX0092_A1393, CFX0092_A1878.
  Alternative to steps 1-3: Pyruvate <=> Acetyl-CoA. Pyruvate + CoA + NAD+ <=> Acetyl-CoA + CO2 + NADH + H+ (R00209, EC 1.2.1.104). Catalysed by pyruvate dehydrogenase E1 component subunit alpha: pdhA; pyruvate dehydrogenase E1 component subunit beta: pdhB; dihydrolipoyl dehydrogenase: lpd; pyruvate dehydrogenase E2 component (dihydrolipoyllysine-residue acetyltransferase): pdhC, CFX0092_A1393, CFX0092_A1878. Alternatively: 2 Reduced ferredoxin + Acetyl-CoA + CO2 + 2 H+ <=> 2 Oxidized ferredoxin + Pyruvate + CoA (R01196, EC 1.2.7.1, 1.2.7.11). Catalysed by 2-oxoglutarate/2-oxoacid ferredoxin oxidoreductase subunit alpha: vorB, korA, CFX0092_A1558; 2-oxoglutarate/2-oxoacid ferredoxin oxidoreductase subunit beta: CFX0092_A0465, korB, CFX0092_A1559; pyruvate-ferredoxin/flavodoxin oxidoreductase: CFX0092_A0454. Alternatively: Pyruvate + CoA + Oxidized flavodoxin <=> Acetyl-CoA + CO2 + Reduced flavodoxin (R10866, EC 1.2.8.1). Catalysed by pyruvate-ferredoxin/flavodoxin oxidoreductase: CFX0092_A0454.
(4) Enzyme N6-(dihydrolipoyl)lysine <=> Enzyme N6-(lipoyl)lysine. Reaction R07618 (lpd), as in step 6 of module M00009.

dTDP-L-Rha biosynthesis, Glc-1P => dTDP-L-Rha (module M00793, complete in this genome):
(1) D-Glucose 1-phosphate <=> dTDP-glucose. dTTP + D-Glucose 1-phosphate <=> Diphosphate + dTDP-glucose (R02328, EC 2.7.7.24). Catalysed by glucose-1-phosphate thymidylyltransferase: strD (CFX0092_B0413).
(2) dTDP-glucose <=> dTDP-4-oxo-6-deoxy-D-glucose. dTDP-glucose <=> dTDP-4-oxo-6-deoxy-D-glucose + H2O (R06513, EC 4.2.1.46). Catalysed by dTDP-glucose 4,6-dehydratase: novT (CFX0092_A0248), CFX0092_A0718.
(3) dTDP-4-oxo-6-deoxy-D-glucose <=> dTDP-4-dehydro-beta-L-rhamnose (R06514, EC 5.1.3.13). Catalysed by dTDP-4-dehydrorhamnose 3,5-epimerase: rfbC (CFX0092_A0366).
(4) dTDP-4-dehydro-beta-L-rhamnose <=> dTDP-L-rhamnose. dTDP-L-rhamnose + NADP+ <=> dTDP-4-dehydro-beta-L-rhamnose + NADPH + H+ (R02777, EC 1.1.1.133). Catalysed by dTDP-4-dehydrorhamnose reductase: CFX0092_A0656, CFX0092_A2576.

Glycogen biosynthesis, glucose-1P => glycogen/starch (module M00854, complete in this genome):
(1) D-Glucose 1-phosphate <=> UDP-glucose. Reaction R00289 (ugp), as in step 3 of module M00549.
(2) UDP-glucose <=> Amylose. Reaction R00292. No gene is listed for this step.
(3) From the substrate of step 1: D-Glucose 1-phosphate <=> ADP-glucose. ATP + D-Glucose 1-phosphate <=> Diphosphate + ADP-glucose (R00948, EC 2.7.7.27). Catalysed by glucose-1-phosphate adenylyltransferase: glgC (CFX0092_A3200).
(4) ADP-glucose <=> Amylose. ADP-glucose + Amylose <=> ADP + Amylose (R02421, EC 2.4.1.21). Catalysed by starch synthase: glgA (CFX0092_A3260).
(5) Amylose <=> Starch (R02110, EC 2.4.1.18). Catalysed by 1,4-alpha-glucan branching enzyme: glgB (CFX0092_A0326), CFX0092_A1336.

Proline metabolism (module M00972, complete in this genome):
(1) L-Ornithine <=> L-Glutamate 5-semialdehyde. L-Ornithine + 2-Oxoglutarate <=> L-Glutamate 5-semialdehyde + L-Glutamate (R00667, EC 2.6.1.13). Catalysed by ornithine--oxo-acid transaminase: rocD (CFX0092_A0036).
(2) L-Glutamate 5-semialdehyde <=> (S)-1-Pyrroline-5-carboxylate. L-Glutamate 5-semialdehyde <=> (S)-1-Pyrroline-5-carboxylate + H2O (R03314). Non-enzymatic.
(3) (S)-1-Pyrroline-5-carboxylate <=> L-Proline. L-Proline + NAD+ <=> (S)-1-Pyrroline-5-carboxylate + NADH + H+ (R01248, EC 1.5.1.2). Catalysed by pyrroline-5-carboxylate reductase: proC (CFX0092_A3097). Alternatively: L-Proline + NADP+ <=> (S)-1-Pyrroline-5-carboxylate + NADPH + H+ (R01251, EC 1.5.1.2). Catalysed by pyrroline-5-carboxylate reductase: proC.
(4) L-Proline <=> (S)-1-Pyrroline-5-carboxylate. L-Proline + Quinone <=> (S)-1-Pyrroline-5-carboxylate + Hydroquinone (R01253, EC 1.5.5.2). Catalysed by proline dehydrogenase: ycgM (CFX0092_A0365).

C10-C20 isoprenoid biosynthesis, bacteria (module M00364, complete in this genome):
(1) Dimethylallyl diphosphate + Isopentenyl diphosphate <=> Geranyl diphosphate. Dimethylallyl diphosphate + Isopentenyl diphosphate <=> Diphosphate + Geranyl diphosphate (R01658, EC 2.5.1.1). Catalysed by geranylgeranyl diphosphate synthase, type I: CFX0092_A0720.
(2) Geranyl diphosphate + Isopentenyl diphosphate <=> trans,trans-Farnesyl diphosphate. Geranyl diphosphate + Isopentenyl diphosphate <=> Diphosphate + trans,trans-Farnesyl diphosphate (R02003, EC 2.5.1.10). Catalysed by geranylgeranyl diphosphate synthase, type I: CFX0092_A0720.
(3) trans,trans-Farnesyl diphosphate + Isopentenyl diphosphate <=> Geranylgeranyl diphosphate. trans,trans-Farnesyl diphosphate + Isopentenyl diphosphate <=> Diphosphate + Geranylgeranyl diphosphate (R02061, EC 2.5.1.29). Catalysed by geranylgeranyl diphosphate synthase, type I: CFX0092_A0720.

Arginine biosynthesis, ornithine => arginine (module M00844, complete in this genome):
(1) Carbamoyl phosphate + L-Ornithine <=> L-Citrulline. Carbamoyl phosphate + L-Ornithine <=> Orthophosphate + L-Citrulline (R01398, EC 2.1.3.3). Catalysed by ornithine carbamoyltransferase: CFX0092_A1362, argI (CFX0092_A3417).
(2) L-Citrulline + L-Aspartate <=> N-(L-Arginino)succinate. ATP + L-Citrulline + L-Aspartate <=> AMP + Diphosphate + N-(L-Arginino)succinate (R01954, EC 6.3.4.5). Catalysed by argininosuccinate synthase: CFX0092_A3298.
(3) N-(L-Arginino)succinate <=> L-Arginine + Fumarate. N-(L-Arginino)succinate <=> Fumarate + L-Arginine (R01086, EC 4.3.2.1). Catalysed by argininosuccinate lyase: argH (CFX0092_A3296).

GDP-D-Rha biosynthesis, GDP-Man => GDP-D-Rha (module M01018, complete in this genome):
(1) GDP-mannose <=> GDP-4-dehydro-6-deoxy-D-mannose. GDP-mannose <=> GDP-4-dehydro-6-deoxy-D-mannose + H2O (R00888, EC 4.2.1.47). Catalysed by GDPmannose 4,6-dehydratase: gmd (CFX0092_A0696).
(2) GDP-4-dehydro-6-deoxy-D-mannose <=> GDP-6-deoxy-D-mannose. GDP-6-deoxy-D-mannose + NAD+ <=> GDP-4-dehydro-6-deoxy-D-mannose + NADH + H+ (R03397, EC 1.1.1.281). Catalysed by GDP-4-dehydro-6-deoxy-D-mannose reductase: rmd (CFX0092_A0151). Alternatively: GDP-6-deoxy-D-mannose + NADP+ <=> GDP-4-dehydro-6-deoxy-D-mannose + NADPH + H+ (R03399, EC 1.1.1.281). Catalysed by GDP-4-dehydro-6-deoxy-D-mannose reductase: rmd.

UDP-Gal biosynthesis, Gal => UDP-Gal (module M00554, complete in this genome):
(1) alpha-D-Galactose <=> alpha-D-Galactose 1-phosphate. ATP + alpha-D-Galactose <=> ADP + alpha-D-Galactose 1-phosphate (R01092, EC 2.7.1.6). Catalysed by galactokinase: galK (CFX0092_A3103).
(2) alpha-D-Galactose 1-phosphate <=> UDP-alpha-D-galactose. UDP-glucose + alpha-D-Galactose 1-phosphate <=> D-Glucose 1-phosphate + UDP-alpha-D-galactose (R00955, EC 2.7.7.12). Catalysed by UDPglucose--hexose-1-phosphate uridylyltransferase: galT (CFX0092_A1005).

CAM (Crassulacean acid metabolism), light (module M00169, complete in this genome):
(1) (S)-Malate <=> Pyruvate + CO2. (S)-Malate + NADP+ <=> Pyruvate + CO2 + NADPH + H+ (R00216, EC 1.1.1.40). Catalysed by malate dehydrogenase (oxaloacetate-decarboxylating)(NADP+): mae (CFX0092_B0357).
(2) Pyruvate <=> Phosphoenolpyruvate. ATP + Pyruvate + Orthophosphate <=> AMP + Phosphoenolpyruvate + Diphosphate (R00206, EC 2.7.9.1). Catalysed by pyruvate, orthophosphate dikinase: ppdK (CFX0092_A0453).

UDP-GlcA/GalA biosynthesis, UDP-Glc => UDP-GlcA => UDP-GalA (module M00999, complete in this genome):
(1) UDP-glucose <=> UDP-glucuronate. UDP-glucose + H2O + 2 NAD+ <=> UDP-glucuronate + 2 NADH + 2 H+ (R00286, EC 1.1.1.22). Catalysed by UDPglucose 6-dehydrogenase: CFX0092_A1074.
(2) UDP-glucuronate <=> UDP-D-galacturonate (R01385, EC 5.1.3.6). Catalysed by UDP-glucuronate 4-epimerase: CFX0092_A0975.

Reductive pentose phosphate cycle (Calvin cycle) (module M00165, partly present):
(1) CO2 + D-Ribulose 1,5-bisphosphate <=> 3-Phospho-D-glycerate. D-Ribulose 1,5-bisphosphate + CO2 + H2O <=> 2 3-Phospho-D-glycerate (R00024, EC 4.1.1.39). Catalysed by ribulose-bisphosphate carboxylase large chain: cbbL (CFX0092_B0544).
(2) 3-Phospho-D-glycerate <=> 3-Phospho-D-glyceroyl phosphate. Reaction R01512 (pgk), as in step 7 of module M00001.
(3) 3-Phospho-D-glyceroyl phosphate <=> D-Glyceraldehyde 3-phosphate. Reaction R01061 (gapA), as in step 6 of module M00001.
(4) D-Glyceraldehyde 3-phosphate <=> Glycerone phosphate. Reaction R01015 (tpiA), as in step 5 of module M00001.
(5) D-Glyceraldehyde 3-phosphate + Glycerone phosphate <=> D-Fructose 1,6-bisphosphate. Reaction R01068 (CFX0092_A1143, fba), as in step 4 of module M00001.
(6) D-Fructose 1,6-bisphosphate <=> D-Fructose 6-phosphate. Reaction R00762 (glpX, fbp), as in step 8 of module M00003.
(7) D-Fructose 6-phosphate + D-Glyceraldehyde 3-phosphate <=> D-Erythrose 4-phosphate + D-Xylulose 5-phosphate. Reaction R01067 (tktB, CFX0092_A3357, CFX0092_A3358), as in step 8 of module M00004.
(8) D-Erythrose 4-phosphate + Glycerone phosphate <=> Sedoheptulose 1,7-bisphosphate. Sedoheptulose 1,7-bisphosphate <=> Glycerone phosphate + D-Erythrose 4-phosphate (R01829, EC 4.1.2.13). Catalysed by fructose-bisphosphate aldolase, class II: CFX0092_A1143, fba.
(9) From the product of step 7: D-Erythrose 4-phosphate + D-Fructose 6-phosphate <=> Sedoheptulose 7-phosphate + D-Glyceraldehyde 3-phosphate. Reaction R08575 (tal, CFX0092_A3617), as in step 7 of module M00004.
(10) From the product of step 8: Sedoheptulose 1,7-bisphosphate <=> Sedoheptulose 7-phosphate. Reaction R01845. No gene is listed for this step.
(11) Sedoheptulose 7-phosphate + D-Glyceraldehyde 3-phosphate <=> D-Ribose 5-phosphate + D-Xylulose 5-phosphate. Reaction R01641 (tktB, CFX0092_A3357, CFX0092_A3358), as in step 6 of module M00004.
(12) D-Ribose 5-phosphate <=> D-Ribulose 5-phosphate. Reaction R01056 (rpiA, CFX0092_A2153, CFX0092_B0773), as in step 5 of module M00004.
(13) From the product of step 11: D-Xylulose 5-phosphate <=> D-Ribulose 5-phosphate. Reaction R01529 (rpe), as in step 4 of module M00004.
(14) D-Ribulose 5-phosphate <=> D-Ribulose 1,5-bisphosphate. Reaction R01523. No gene is listed for this step.

Tetrahydrofolate biosynthesis, GTP => THF (module M00126, partly present):
(1) GTP <=> Formamidopyrimidine nucleoside triphosphate. GTP + H2O <=> Formamidopyrimidine nucleoside triphosphate (R00428, EC 3.5.4.16). Catalysed by GTP cyclohydrolase IA: CFX0092_B0365.
(2) Formamidopyrimidine nucleoside triphosphate <=> 2,5-Diaminopyrimidine nucleoside triphosphate. Formamidopyrimidine nucleoside triphosphate + H2O <=> 2,5-Diaminopyrimidine nucleoside triphosphate + Formate (R05046, EC 3.5.4.16). Catalysed by GTP cyclohydrolase IA: CFX0092_B0365.
(3) 2,5-Diaminopyrimidine nucleoside triphosphate <=> 2,5-Diamino-6-(5'-triphosphoryl-3',4'-trihydroxy-2'-oxopentyl)-amino-4-oxopyrimidine (R05048, EC 3.5.4.16). Catalysed by GTP cyclohydrolase IA: CFX0092_B0365.
(4) 2,5-Diamino-6-(5'-triphosphoryl-3',4'-trihydroxy-2'-oxopentyl)-amino-4-oxopyrimidine <=> 7,8-Dihydroneopterin 3'-triphosphate. 7,8-Dihydroneopterin 3'-triphosphate + H2O <=> 2,5-Diamino-6-(5'-triphosphoryl-3',4'-trihydroxy-2'-oxopentyl)-amino-4-oxopyrimidine (R04639, EC 3.5.4.16). Catalysed by GTP cyclohydrolase IA: CFX0092_B0365.
(5) 7,8-Dihydroneopterin 3'-triphosphate <=> Dihydroneopterin phosphate. Reaction R04638. No gene is listed for this step.
(6) Dihydroneopterin phosphate <=> 7,8-Dihydroneopterin. Reaction R04621. No gene is listed for this step.
(7) 7,8-Dihydroneopterin <=> 6-(Hydroxymethyl)-7,8-dihydropterin. 7,8-Dihydroneopterin <=> Glycolaldehyde + 6-(Hydroxymethyl)-7,8-dihydropterin (R03504, EC 4.1.2.25). Catalysed by 7,8-dihydroneopterin aldolase/epimerase/oxygenase: CFX0092_A3388.
(8) 6-(Hydroxymethyl)-7,8-dihydropterin <=> 6-Hydroxymethyl-7,8-dihydropterin diphosphate. ATP + 6-(Hydroxymethyl)-7,8-dihydropterin <=> AMP + 6-Hydroxymethyl-7,8-dihydropterin diphosphate (R03503, EC 2.7.6.3). Catalysed by 2-amino-4-hydroxy-6-hydroxymethyldihydropteridine diphosphokinase: folK (CFX0092_A0397), folK (CFX0092_A3389).
(9) From the product of step 7: 6-(Hydroxymethyl)-7,8-dihydropterin <=> Dihydropteroate. 6-(Hydroxymethyl)-7,8-dihydropterin + 4-Aminobenzoate <=> Dihydropteroate + H2O (R03066, EC 2.5.1.15). Catalysed by dihydropteroate synthase: folP (CFX0092_A0396).
(10) From the product of step 8: 6-Hydroxymethyl-7,8-dihydropterin diphosphate <=> Dihydropteroate. 6-Hydroxymethyl-7,8-dihydropterin diphosphate + 4-Aminobenzoate <=> Diphosphate + Dihydropteroate (R03067, EC 2.5.1.15). Catalysed by dihydropteroate synthase: folP.
(11) Dihydropteroate <=> Dihydrofolate. ATP + Dihydropteroate + L-Glutamate <=> ADP + Orthophosphate + Dihydrofolate (R02237, EC 6.3.2.12, 6.3.2.17). Catalysed by dihydrofolate synthase / folylpolyglutamate synthase: CFX0092_A3482.
(12) Dihydrofolate <=> Tetrahydrofolate. Tetrahydrofolate + NAD+ <=> Dihydrofolate + NADH + H+ (R00936, EC 1.5.1.3). Catalysed by dihydrofolate reductase: dhfrIII (CFX0092_A3585). Alternatively: Tetrahydrofolate + NADP+ <=> Dihydrofolate + NADPH + H+ (R00939, EC 1.5.1.3). Catalysed by dihydrofolate reductase: dhfrIII.

Histidine biosynthesis, PRPP => histidine (module M00026, partly present):
(1) 5-Phospho-alpha-D-ribose 1-diphosphate <=> 1-(5-Phospho-D-ribosyl)-ATP. 1-(5-Phospho-D-ribosyl)-ATP + Diphosphate <=> ATP + 5-Phospho-alpha-D-ribose 1-diphosphate (R01071, EC 2.4.2.17). Catalysed by ATP phosphoribosyltransferase: hisG (CFX0092_A3570).
(2) 1-(5-Phospho-D-ribosyl)-ATP <=> Phosphoribosyl-AMP. Reaction R04035. No gene is listed for this step.
(3) Phosphoribosyl-AMP <=> 5-(5-Phospho-D-ribosylaminoformimino)-1-(5-phosphoribosyl)-imidazole-4-carboxamide. Reaction R04037. No gene is listed for this step.
(4) 5-(5-Phospho-D-ribosylaminoformimino)-1-(5-phosphoribosyl)-imidazole-4-carboxamide <=> N-(5'-Phospho-D-1'-ribulosylformimino)-5-amino-1-(5''-phospho-D-ribosyl)-4-imidazolecarboxamide (R04640, EC 5.3.1.16). Catalysed by phosphoribosylformimino-5-aminoimidazole carboxamide ribotide isomerase: hisA (CFX0092_A3575).
(5) N-(5'-Phospho-D-1'-ribulosylformimino)-5-amino-1-(5''-phospho-D-ribosyl)-4-imidazolecarboxamide <=> D-erythro-1-(Imidazol-4-yl)glycerol 3-phosphate. N-(5'-Phospho-D-1'-ribulosylformimino)-5-amino-1-(5''-phospho-D-ribosyl)-4-imidazolecarboxamide + L-Glutamine <=> D-erythro-1-(Imidazol-4-yl)glycerol 3-phosphate + 1-(5'-Phosphoribosyl)-5-amino-4-imidazolecarboxamide + L-Glutamate (R04558, EC 4.3.2.10). Catalysed by imidazole glycerol-phosphate synthase subunit HisF: hisF (CFX0092_A3576); imidazole glycerol-phosphate synthase subunit HisH: hisH (CFX0092_A3574).
(6) D-erythro-1-(Imidazol-4-yl)glycerol 3-phosphate <=> 3-(Imidazol-4-yl)-2-oxopropyl phosphate. D-erythro-1-(Imidazol-4-yl)glycerol 3-phosphate <=> 3-(Imidazol-4-yl)-2-oxopropyl phosphate + H2O (R03457, EC 4.2.1.19). Catalysed by imidazoleglycerol-phosphate dehydratase: hisB (CFX0092_A3573).
